Graphocephala_iNA629 (na423/Hemipteran.models): Reactions with no subsystem (part 3 of 3)
Organism: an organism or community that the file does not name
673 reactions.

412. triose-phosphate isomerase
   Dihydroxyacetone phosphate ⇌ Glyceraldehyde 3-phosphate  (baumannia)

413. glyceraldehyde-3-phosphate dehydrogenase
   Phosphate + NAD+ + Glyceraldehyde 3-phosphate ⇌ H+ + NADH + 3-Phospho-D-glyceroyl phosphate  (baumannia)

414. phosphoglycerate kinase
   ADP + 3-Phospho-D-glyceroyl phosphate ⇌ ATP + 3-Phospho-D-glycerate  (baumannia)

415. phosphoglycerate mutase
   3-Phospho-D-glycerate ⇌ D-Glycerate 2-phosphate  (baumannia)

416. enolase
   D-Glycerate 2-phosphate ⇌ H2O + Phosphoenolpyruvate  (baumannia)

417. 3-deoxy-D-arabino-heptulosonate 7-phosphate synthetase
   H2O + D-Erythrose 4-phosphate + Phosphoenolpyruvate → Phosphate + 2-Dehydro-3-deoxy-D-arabino-heptonate 7-phosphate  (baumannia)

418. 3-dehydroquinate synthase
   2-Dehydro-3-deoxy-D-arabino-heptonate 7-phosphate → Phosphate + 3-Dehydroquinate  (baumannia)

419. 3-dehydroquinate dehydratase, irreversible
   3-Dehydroquinate → H2O + 3-Dehydroshikimate  (baumannia)

420. shikimate dehydrogenase
   H+ + NADPH + 3-Dehydroshikimate ⇌ NADP+ + Shikimate  (baumannia)

421. shikimate kinase
   ATP + Shikimate → ADP + H+ + Shikimate 5-phosphate  (baumannia)

422. 3-phosphoshikimate 1-carboxyvinyltransferase
   Phosphoenolpyruvate + Shikimate 5-phosphate ⇌ Phosphate + 5-O-(1-Carboxyvinyl)-3-phosphoshikimate  (baumannia)

423. chorismate synthase
   5-O-(1-Carboxyvinyl)-3-phosphoshikimate → Phosphate + Chorismate  (baumannia)

424. 4-amino-4-deoxychorismate synthase
   L-Glutamine + Chorismate → L-Glutamate + 4-amino-4-deoxychorismate  (baumannia)

425. 4-aminobenzoate synthase
   4-amino-4-deoxychorismate → H+ + Pyruvate + 4-Aminobenzoate  (baumannia)

426. Chorismate pyruvate lyase
   Chorismate → Pyruvate + 4-Hydroxybenzoate  (baumannia)

427. pyruvate kinase
   ADP + H+ + Phosphoenolpyruvate → ATP + Pyruvate  (baumannia)

428. transketolase
   alpha-D-Ribose 5-phosphate + D-Xylulose 5-phosphate ⇌ Glyceraldehyde 3-phosphate + Sedoheptulose 7-phosphate  (baumannia)

429. transaldolase
   Glyceraldehyde 3-phosphate + Sedoheptulose 7-phosphate ⇌ D-Erythrose 4-phosphate + D-Fructose 6-phosphate  (baumannia)

430. Erythrose 4-phosphate dehydrogenase
   H2O + NAD+ + D-Erythrose 4-phosphate ⇌ 2 H+ + NADH + 4-Phospho-D-erythronate  (baumannia)

431. Erythronate 4-phosphate (4per) dehydrogenase
   NAD+ + 4-Phospho-D-erythronate ⇌ H+ + NADH + 2-Oxo-3-hydroxy-4-phosphobutanoate  (baumannia)

432. transketolase
   D-Erythrose 4-phosphate + D-Xylulose 5-phosphate ⇌ D-Fructose 6-phosphate + Glyceraldehyde 3-phosphate  (baumannia)

433. glutamine-fructose-6-phosphate transaminase
   L-Glutamine + D-Fructose 6-phosphate → L-Glutamate + D-Glucosamine 6-phosphate  (baumannia)

434. phosphoglucosamine mutase
   D-Glucosamine 6-phosphate ⇌ D-Glucosamine 1-phosphate  (baumannia)

435. Sedoheptulose 1,7-bisphosphate D-glyceraldehyde-3-phosphate-lyase
   Sedoheptulose 1,7-bisphosphate ⇌ D-Erythrose 4-phosphate + Dihydroxyacetone phosphate  (baumannia)

436. glycerol-3-phosphate dehydrogenase (NADP)
   H+ + NADPH + Dihydroxyacetone phosphate → NADP+ + Glycerol 3-phosphate  (baumannia)

437. phosphofructokinase (s7p)
   ATP + Sedoheptulose 7-phosphate → ADP + H+ + Sedoheptulose 1,7-bisphosphate  (baumannia)

438. glucose 6-phosphate dehydrogenase
   NADP+ + D-Glucose 6-phosphate ⇌ H+ + NADPH + 6-phospho-D-glucono-1,5-lactone  (baumannia)

439. 6-phosphogluconolactonase
   H2O + 6-phospho-D-glucono-1,5-lactone → H+ + 6-Phospho-D-gluconate  (baumannia)

440. phosphogluconate dehydrogenase
   NADP+ + 6-Phospho-D-gluconate → NADPH + D-Ribulose 5-phosphate + CO2  (baumannia)

441. 3,4-Dihydroxy-2-butanone-4-phosphate synthase
   D-Ribulose 5-phosphate → H+ + Formate + 3,4-dihydroxy-2-butanone 4-phosphate  (baumannia)

442. ribulose 5-phosphate 3-epimerase
   D-Ribulose 5-phosphate ⇌ D-Xylulose 5-phosphate  (baumannia)

443. ribose-5-phosphate isomerase
   D-Ribulose 5-phosphate → alpha-D-Ribose 5-phosphate  (baumannia)

444. phosphoribosylpyrophosphate synthetase
   ATP + alpha-D-Ribose 5-phosphate ⇌ H+ + AMP + 5-Phospho-alpha-D-ribose 1-diphosphate  (baumannia)

445. ATP phosphoribosyltransferase
   ATP + 5-Phospho-alpha-D-ribose 1-diphosphate → Diphosphate + 1-(5-Phosphoribosyl)-ATP  (baumannia)

446. phosphoribosyl-ATP pyrophosphatase
   H2O + 1-(5-Phosphoribosyl)-ATP → Diphosphate + H+ + 1-(5-Phosphoribosyl)-AMP  (baumannia)

447. phosphoribosyl-AMP cyclohydrolase
   H2O + 1-(5-Phosphoribosyl)-AMP → 1-(5-Phosphoribosyl)-5-[(5-phosphoribosylamino)methylideneamino]imidazole-4-carboxamide  (baumannia)

448. 1-(5-phosphoribosyl)-5-[(5-phosphoribosylamino)methylideneamino)imidazole-4-carboxamide isomerase
   1-(5-Phosphoribosyl)-5-[(5-phosphoribosylamino)methylideneamino]imidazole-4-carboxamide ⇌ 5-[(5-phospho-1-deoxyribulos-1-ylamino)methylideneamino]-1-(5-phosphoribosyl)imidazole-4-carboxamide  (baumannia)

449. Imidazole-glycerol-3-phosphate synthase
   5-[(5-phospho-1-deoxyribulos-1-ylamino)methylideneamino]-1-(5-phosphoribosyl)imidazole-4-carboxamide + L-Glutamine → L-Glutamate + H+ + 5-Amino-1-(5-Phospho-D-ribosyl)imidazole-4-carboxamide + D-erythro-1-(Imidazol-4-yl)glycerol 3-phosphate  (baumannia)

450. imidazoleglycerol-phosphate dehydratase
   D-erythro-1-(Imidazol-4-yl)glycerol 3-phosphate → H2O + 3-(Imidazol-4-yl)-2-oxopropyl phosphate  (baumannia)

451. glutamine phosphoribosyldiphosphate amidotransferase
   H2O + 5-Phospho-alpha-D-ribose 1-diphosphate + L-Glutamine → L-Glutamate + Diphosphate + 5-Phospho-beta-D-ribosylamine  (baumannia)

452. inorganic diphosphatase
   H2O + Diphosphate → 2 Phosphate + H+  (baumannia)

453. carbamoyl-phosphate synthase (glutamine-hydrolysing)
   H2O + 2 ATP + L-Glutamine + Bicarbonate → L-Glutamate + Phosphate + 2 ADP + 2 H+ + Carbamoyl phosphate  (baumannia)

454. nucleoside-diphosphate kinase (ATP:UDP)
   ATP + UDP ⇌ ADP + UTP  (baumannia)

455. CTP synthase (glutamine)
   H2O + ATP + L-Glutamine + UTP → L-Glutamate + Phosphate + ADP + 2 H+ + CTP  (baumannia)

456. nucleoside-diphosphate kinase (ATP:CDP)
   ATP + CDP ⇌ ADP + CTP  (baumannia)

457. nucleoside-diphosphate kinase (ATP:GDP)
   ATP + GDP ⇌ GTP + ADP  (baumannia)

458. adenylate kinase
   ATP + AMP → 2 ADP  (baumannia)

459. cytidylate kinase (CMP)
   ATP + CMP ⇌ ADP + CDP  (baumannia)

460. Source to provide D-Alanine for system
   → D-Alanine  (baumannia)

461. Source to provide apoprotein ACP for system
   → apoprotein  (baumannia)

462. acyl-carrier protein synthase
   CoA + apoprotein → H+ + Adenosine 3,5-bisphosphate + acyl carrier protein  (baumannia)

463. Sulfate adenyltransferase
   H2O + GTP + Sulfate + ATP → Phosphate + Diphosphate + Adenosine 5-phosphosulfate + GDP  (graphocephala)

464. adenylyl-sulfate kinase
   ATP + Adenosine 5-phosphosulfate → H+ + ADP + 3-Phosphoadenylyl sulfate  (graphocephala)

465. 3'-phospho-5'-adenylyl sulfate 3'-phosphohydrolase
   H2O + 3-Phosphoadenylyl sulfate → Phosphate + Adenosine 5-phosphosulfate  (graphocephala)

466. 3',5'-bisphosphate nucleotidase
   H2O + Adenosine 3,5-bisphosphate → Phosphate + AMP  (graphocephala)

467. L-threonine deaminase
   L-Threonine → Ammonium + 2-Oxobutanoate  (graphocephala)

468. cystathionine g-lyase
   H2O + L-Cystathionine ⇌ Ammonium + L-Cysteine + 2-Oxobutanoate  (graphocephala)

469. phosphopantothenate-cysteine ligase (ctp)
   L-Cysteine + CTP + D-4-Phosphopantothenate → H+ + Diphosphate + N-((R)-4-Phosphopantothenoyl)-L-cysteine + CMP  (graphocephala)

470. phosphopantothenoylcysteine decarboxylase
   H+ + N-((R)-4-Phosphopantothenoyl)-L-cysteine → CO2 + Pantetheine 4-phosphate  (graphocephala)

471. pantetheine-phosphate adenylyltransferase
   H+ + ATP + Pantetheine 4-phosphate → Diphosphate + Dephospho-CoA  (graphocephala)

472. dephospho-CoA kinase
   ATP + Dephospho-CoA → H+ + ADP + CoA  (graphocephala)

473. phosphopantothenate-cysteine ligase (atp)
   L-Cysteine + ATP + D-4-Phosphopantothenate → H+ + AMP + Diphosphate + N-((R)-4-Phosphopantothenoyl)-L-cysteine  (graphocephala)

474. glutamate---cysteine ligase
   L-Cysteine + L-Glutamate + ATP → H+ + Phosphate + ADP + gamma-L-Glutamyl-L-cysteine  (graphocephala)

475. glutathione synthetase
   Glycine + ATP + gamma-L-Glutamyl-L-cysteine → H+ + Phosphate + ADP + Reduced glutathione  (graphocephala)

476. Glutathione peridoxase
   Hydrogen peroxide + 2 Reduced glutathione → 2 H2O + Oxidized glutathione  (graphocephala)

477. Gamma glutamyltransferase
   H2O + Reduced glutathione → L-Glutamate + Cys-Gly  (graphocephala)

478. L-alanine transaminase
   L-Glutamate + Pyruvate ⇌ L-Alanine + 2-Oxoglutarate  (graphocephala)

479. ornithine transaminase
   L-Glutamate + L-Glutamate 5-semialdehyde ⇌ 2-Oxoglutarate + Ornithine  (graphocephala)

480. aspartate transaminase
   L-Glutamate + Oxaloacetate ⇌ 2-Oxoglutarate + L-Aspartate  (graphocephala)

481. glutamate synthase (NADPH)
   H+ + L-Glutamine + 2-Oxoglutarate + NADPH → 2 L-Glutamate + NADP+  (graphocephala)

482. glutamate 5-kinase
   L-Glutamate + ATP → ADP + L-Glutamate 5-phosphate  (graphocephala)

483. glutamate-5-semialdehyde dehydrogenase
   H+ + L-Glutamate 5-phosphate + NADPH → Phosphate + NADP+ + L-Glutamate 5-semialdehyde  (graphocephala)

484. Glutamate semialdehyde conversion
   H+ + H2O + 1-Pyrroline-5-carboxylate ⇌ L-Glutamate 5-semialdehyde  (graphocephala)

485. Glutamate 5 semialdehyde dehydrogenase
   2 H+ + L-Glutamate + NADH ⇌ H2O + NAD+ + L-Glutamate 5-semialdehyde  (graphocephala)

486. glutamate dehydrogenase [NAD(P)+]
   H2O + L-Glutamate + NADP+ → H+ + Ammonium + 2-Oxoglutarate + NADPH  (graphocephala)

487. isocitrate dehydrogenase (NADP)
   NADP+ + Isocitrate ⇌ CO2 + 2-Oxoglutarate + NADPH  (graphocephala)

488. 2-Oxogluterate dehydrogenase
   NAD+ + CoA + 2-Oxoglutarate → CO2 + NADH + Succinyl-CoA  (graphocephala)

489. 5-aminolevulinate synthase
   H+ + Glycine + Succinyl-CoA → CO2 + CoA + 5-Amino-4-oxopentanoate  (graphocephala)

490. porphobilinogen synthase
   2 5-Amino-4-oxopentanoate → H+ + 2 H2O + Porphobilinogen  (graphocephala)

491. porphobilinogen deaminase
   H2O + 4 Porphobilinogen ⇌ 4 Ammonium + Hydroxymethylbilane  (graphocephala)

492. uroporphyrinogen-III synthase
   Hydroxymethylbilane → H2O + Uroporphyrinogen III  (graphocephala)

493. uroporphyrinogen decarboxylase (uroporphyrinogen III)
   4 H+ + Uroporphyrinogen III → 4 CO2 + Coproporphyrinogen III  (graphocephala)

494. Oxygen Independent coproporphyrinogen-III oxidase
   2 S-Adenosyl-L-methionine + Coproporphyrinogen III → 2 CO2 + 2 L-Methionine + 2 5-Deoxyadenosine + Protoporphyrinogen IX  (graphocephala)

495. methionine adenosyltransferase
   H2O + L-Methionine + ATP → Phosphate + S-Adenosyl-L-methionine + Diphosphate  (graphocephala)

496. homocysteine S-methyltransferase
   S-Adenosyl-L-methionine + L-Homocysteine → H+ + L-Methionine + S-Adenosyl-L-homocysteine  (graphocephala)

497. adenosylhomocysteinase
   H2O + S-Adenosyl-L-homocysteine → L-Homocysteine + Adenosine  (graphocephala)

498. adenosine kinase
   ATP + Adenosine ⇌ H+ + ADP + AMP  (graphocephala)

499. Cystathionine beta synthase
   L-Serine + L-Homocysteine → H2O + L-Cystathionine  (graphocephala)

500. Biomass objective function
   27.2478 H2O + 0.464617 L-Alanine + 0.293217 L-Asparagine + 0.119499 L-Cysteine + 0.410817 L-Glutamate + 0.258301 L-Glutamine + 0.423058 Glycine + 0.313336 L-Proline + 0.441316 L-Serine + 0.221805 L-Tyrosine + 0.150856 L-Histidine + 0.140731 L-Methionine + 5e-05 NAD+ + 5e-05 NADP+ + 5e-05 CoA + 5e-05 Thiamine diphosphate + 0.299929 L-Arginine + 0.338576 L-Isoleucine + 0.523514 L-Leucine + 0.450155 L-Lysine + 0.243819 L-Phenylalanine + 0.353617 L-Threonine + 0.068657 L-Tryptophan + 0.454123 L-Valine + 5e-05 FAD + 5e-05 Riboflavin + 5e-05 Pyridoxal 5-phosphate + 5e-05 Biotin + 27.2478 ATP + 5e-05 NADPH + 5e-05 NADH + 0.357909 L-Aspartate + 5e-05 5,6,7,8-Tetrahydrofolate + 5e-05 Reduced glutathione + 5e-05 Heme O + 5e-05 Reduced FMN → 27.2478 H+ + 27.2478 Phosphate + 27.2478 ADP  (graphocephala)

501. protoporphyrinogen oxidase (aerobic)
   1.5 O2 + Protoporphyrinogen IX → 3 H2O + Protoporphyrin  (graphocephala)

502. Ferrochelatase
   Fe2+ + Protoporphyrin → 2 H+ + Protoheme  (graphocephala)

503. Heme O synthase
   H2O + Protoheme + Farnesyl diphosphate → Diphosphate + Heme O  (graphocephala)

504. Heme A synthase
   H2O + Heme O → 2 H+ + Heme A  (graphocephala)

505. succinyl-CoA ligase (GDP-forming)
   GTP + CoA + Succinate ⇌ Phosphate + GDP + Succinyl-CoA  (graphocephala)

506. succinyl-CoA ligase (ADP-forming)
   CoA + Succinate + ATP ⇌ Phosphate + ADP + Succinyl-CoA  (graphocephala)

507. glutamate dehydrogenase
   H2O + L-Glutamate + NAD+ → H+ + Ammonium + 2-Oxoglutarate + NADH  (graphocephala)

508. glutamine synthetase
   Ammonium + L-Glutamate + ATP → H+ + Phosphate + L-Glutamine + ADP  (graphocephala)

509. asparagine synthase (glutamine-hydrolysing)
   H2O + L-Glutamine + ATP + L-Aspartate → H+ + L-Asparagine + L-Glutamate + AMP + Diphosphate  (graphocephala)

510. L-asparaginase
   H2O + L-Asparagine → Ammonium + L-Aspartate  (graphocephala)

511. L-aspartate oxidase
   O2 + H2O + L-Aspartate → Ammonium + Oxaloacetate + Hydrogen peroxide  (graphocephala)

512. phosphoenolpyruvate carboxykinase (GTP)
   GTP + Oxaloacetate → CO2 + Phosphoenolpyruvate + GDP  (graphocephala)

513. enolase
   D-Glycerate 2-phosphate ⇌ H2O + Phosphoenolpyruvate  (graphocephala)

514. pyruvate kinase
   H+ + ADP + Phosphoenolpyruvate ⇌ ATP + Pyruvate  (graphocephala)

515. threonine ammonia-lyase (serine)
   Ammonium + Pyruvate → L-Serine  (graphocephala)

516. glycine hydroxymethyltransferase, reversible
   L-Serine + 5,6,7,8-Tetrahydrofolate ⇌ H2O + Glycine + 5,10-Methylenetetrahydrofolate  (graphocephala)

517. Glycine Cleavage System
   Glycine + NAD+ + 5,6,7,8-Tetrahydrofolate ⇌ Ammonium + CO2 + NADH + 5,10-Methylenetetrahydrofolate  (graphocephala)

518. methylenetetrahydrofolate dehydrogenase (NADP)
   NADP+ + 5,10-Methylenetetrahydrofolate ⇌ NADPH + 5,10-Methenyltetrahydrofolate  (graphocephala)

519. methenyltetrahydrofolate cyclohydrolase
   H2O + 5,10-Methenyltetrahydrofolate ⇌ H+ + 10-Formyltetrahydrofolate  (graphocephala)

520. 10-formyltetrahydrofolate:NADP+ oxidoreductase
   H2O + NADP+ + 10-Formyltetrahydrofolate → H+ + CO2 + NADPH + 5,6,7,8-Tetrahydrofolate  (graphocephala)

521. Dihydrofolate reductase (NADP+)
   H+ + NADPH + 7,8-Dihydrofolate ⇌ NADP+ + 5,6,7,8-Tetrahydrofolate  (graphocephala)

522. Formate--tetrahydrofolate ligase
   Formate + ATP + 5,6,7,8-Tetrahydrofolate → Phosphate + ADP + 10-Formyltetrahydrofolate  (graphocephala)

523. phosphoribosylglycinamide formyltransferase, cytosol
   10-Formyltetrahydrofolate + N1-(5-Phospho-D-ribosyl)glycinamide ⇌ H+ + 5,6,7,8-Tetrahydrofolate + N2-Formyl-N1-(5-phospho-D-ribosyl)glycinamide  (graphocephala)

524. phosphoribosylformylglycinamidine synthase
   H2O + L-Glutamine + ATP + N2-Formyl-N1-(5-phospho-D-ribosyl)glycinamide → H+ + Phosphate + L-Glutamate + ADP + 2-(Formamido)-N1-(5-phospho-D-ribosyl)acetamidine  (graphocephala)

525. phosphoribosylformylglycinamidine cyclo-ligase
   ATP + 2-(Formamido)-N1-(5-phospho-D-ribosyl)acetamidine → 2 H+ + Phosphate + ADP + 5-amino-1-(5-phospho-D-ribosyl)imidazole  (graphocephala)

526. phosphoribosylaminoimidazole carboxylase, cytosol
   CO2 + 5-amino-1-(5-phospho-D-ribosyl)imidazole ⇌ H+ + 5-amino-1-(5-phospho-D-ribosyl)imidazole-4-carboxylate  (graphocephala)

527. phosphoribosylaminoimidazolesuccinocarboxamide synthase, cytosol
   ATP + L-Aspartate + 5-amino-1-(5-phospho-D-ribosyl)imidazole-4-carboxylate → H+ + Phosphate + ADP + (S)-2-[5-Amino-1-(5-phospho-D-ribosyl)imidazole-4-carboxamido]succinate  (graphocephala)

528. 1-(5'-Phosphoribosyl)-5-amino-4-(N-succinocarboxamide)-imidazole AMP-lyase
   (S)-2-[5-Amino-1-(5-phospho-D-ribosyl)imidazole-4-carboxamido]succinate ⇌ Fumarate + 5-Amino-1-(5-Phospho-D-ribosyl)imidazole-4-carboxamide  (graphocephala)

529. phosphoribosylaminoimidazolecarboxamide formyltransferase
   10-Formyltetrahydrofolate + 5-Amino-1-(5-Phospho-D-ribosyl)imidazole-4-carboxamide ⇌ 5,6,7,8-Tetrahydrofolate + 5-Formamido-1-(5-phospho-D-ribosyl)imidazole-4-carboxamide  (graphocephala)

530. IMP cyclohydrolase
   5-Formamido-1-(5-phospho-D-ribosyl)imidazole-4-carboxamide ⇌ H2O + IMP  (graphocephala)

531. IMP dehydrogenase
   H2O + NAD+ + IMP → H+ + NADH + Xanthosine 5-phosphate  (graphocephala)

532. GMP synthase
   Ammonium + ATP + Xanthosine 5-phosphate → 2 H+ + AMP + Diphosphate + GMP  (graphocephala)

533. Guanylate kinase (GMP:ATP)
   ATP + GMP → ADP + GDP  (graphocephala)

534. GMP synthase (glutamine-hydrolysing), cytosol
   H2O + L-Glutamine + ATP + Xanthosine 5-phosphate → 2 H+ + L-Glutamate + AMP + Diphosphate + GMP  (graphocephala)

535. phosphoserine transaminase
   L-Glutamate + 3-Phosphohydroxypyruvate → O-Phospho-L-serine + 2-Oxoglutarate  (graphocephala)

536. phosphoserine phosphatase (L-serine)
   H2O + O-Phospho-L-serine → Phosphate + L-Serine  (graphocephala)

537. dihydrofolate synthase/Folylpolyglutamate synthase
   L-Glutamate + ATP + Dihydropteroate → H+ + Phosphate + ADP + 7,8-Dihydrofolate  (graphocephala)

538. Folate reductase
   NADP+ + 7,8-Dihydrofolate → H+ + NADPH + Folate  (graphocephala)

539. 5,6,7,8-Tetrahydrofolate:NADP+ oxidoreductase
   2 H+ + 2 NADPH + Folate → 2 NADP+ + 5,6,7,8-Tetrahydrofolate  (graphocephala)

540. Glutamyl-tRNA synthetase
   L-Glutamate + ATP + tRNA (Glu) → AMP + Diphosphate + L-Glutamyl-tRNA(Glu)  (graphocephala)

541. adenylosuccinate synthase
   GTP + L-Aspartate + IMP → 2 H+ + Phosphate + GDP + N6-(1,2-Dicarboxyethyl)-AMP  (graphocephala)

542. N6-(1,2-dicarboxyethyl)AMP AMP-lyase (fumarate-forming)
   N6-(1,2-Dicarboxyethyl)-AMP → Fumarate + AMP  (graphocephala)

543. fumarase
   H2O + Fumarate ⇌ L-Malate  (graphocephala)

544. Malate dehydrogenase
   L-Malate + NAD+ ⇌ H+ + Oxaloacetate + NADH  (graphocephala)

545. Pyruvate carboxylase
   Bicarbonate + ATP + Pyruvate ⇌ H+ + Phosphate + ADP + Oxaloacetate  (graphocephala)

546. citrate synthase
   H2O + Oxaloacetate + Acetyl-CoA → H+ + CoA + Citrate  (graphocephala)

547. aconitase (half-reaction A, Citrate hydro-lyase)
   Citrate ⇌ H2O + cis-Aconitate  (graphocephala)

548. aconitase (half-reaction B, Isocitrate hydro-lyase)
   H2O + cis-Aconitate ⇌ Isocitrate  (graphocephala)

549. isocitrate dehydrogenase (NAD)
   NAD+ + Isocitrate → CO2 + 2-Oxoglutarate + NADH  (graphocephala)

550. thymidylate synthase
   5,10-Methylenetetrahydrofolate + dUMP → 7,8-Dihydrofolate + dTMP  (graphocephala)

551. dTMP kinase
   ATP + dTMP ⇌ ADP + dTDP  (graphocephala)

552. Nucleoside-diphosphate kinase (ATP:dTDP)
   ATP + dTDP → dTTP + ADP  (graphocephala)

553. phosphoribosylamine---glycine ligase
   Glycine + ATP + 5-Phospho-beta-D-ribosylamine → H+ + Phosphate + ADP + N1-(5-Phospho-D-ribosyl)glycinamide  (graphocephala)

554. pyruvate dehydrogenase
   NAD+ + CoA + Pyruvate → CO2 + NADH + Acetyl-CoA  (graphocephala)

555. acetyl-CoA C-acetyltransferase
   2 Acetyl-CoA ⇌ CoA + Acetoacetyl-CoA  (graphocephala)

556. hydroxymethylglutaryl-coa synthase
   H2O + Acetyl-CoA + Acetoacetyl-CoA ⇌ H+ + CoA + Hydroxymethylglutaryl-CoA  (graphocephala)

557. Hydroxymethylglutaryl CoA reductase (ir)
   2 H+ + 2 NADPH + Hydroxymethylglutaryl-CoA → 2 NADP+ + CoA + R-Mevalonate  (graphocephala)

558. mevalonate kinase (atp)
   ATP + R-Mevalonate → H+ + ADP + R-5-Phosphomevalonate  (graphocephala)

559. Phosphomevalonate kinase
   ATP + R-5-Phosphomevalonate ⇌ ADP + R-5-Diphosphomevalonate  (graphocephala)

560. diphosphomevalonate decarboxylase
   ATP + R-5-Diphosphomevalonate → CO2 + Phosphate + ADP + Isopentenyl diphosphate  (graphocephala)

561. geranyl pyrophosphate synthase
   Isopentenyl diphosphate + Dimethylallyl diphosphate → Diphosphate + Geranyl diphosphate  (graphocephala)

562. farnesyl pyrophosphate synthase
   Isopentenyl diphosphate + Geranyl diphosphate → Diphosphate + Farnesyl diphosphate  (graphocephala)

563. isopentenyl-diphosphate D-isomerase
   Isopentenyl diphosphate ⇌ Dimethylallyl diphosphate  (graphocephala)

564. phosphoenolpyruvate synthase
   H2O + ATP + Pyruvate → 2 H+ + Phosphate + Phosphoenolpyruvate + AMP  (graphocephala)

565. pyruvate kinase 3
   H+ + Phosphoenolpyruvate + GDP ⇌ GTP + Pyruvate  (graphocephala)

566. DGTP:pyruvate 2-O-phosphotransferase
   H+ + Phosphoenolpyruvate + dGDP ⇌ dGTP + Pyruvate  (graphocephala)

567. Nucleoside triphosphate pyrophosphorylase (dgtp)
   H2O + dGTP → H+ + Diphosphate + dGMP  (graphocephala)

568. Deoxyguanylate kinase (dGMP:ATP)
   ATP + dGMP → ADP + dGDP  (graphocephala)

569. Nucleoside-diphosphate kinase (ATP:dGDP)
   ATP + dGDP → dGTP + ADP  (graphocephala)

570. DATP:pyruvate 2-O-phosphotransferase
   H+ + Phosphoenolpyruvate + dADP ⇌ dATP + Pyruvate  (graphocephala)

571. Aspartate 1-decarboxylase
   H+ + L-Aspartate → CO2 + beta-Alanine  (graphocephala)

572. Aspartate carbamoyltransferase
   L-Aspartate + Carbamoyl phosphate → H+ + Phosphate + N-Carbamoyl-L-aspartate  (graphocephala)

573. dihydroorotase
   H+ + N-Carbamoyl-L-aspartate ⇌ H2O + (S)-Dihydroorotate  (graphocephala)

574. dihydoorotic acid dehydrogenase (quinone9)
   Ubiquinone-9 + (S)-Dihydroorotate → Ubiquinol-9 + Orotate  (graphocephala)

575. Orotate phosphoribosyltransferase
   5-Phospho-alpha-D-ribose 1-diphosphate + Orotate ⇌ Diphosphate + Orotidine 5-phosphate  (graphocephala)

576. orotidine-5'-phosphate decarboxylase
   H+ + Orotidine 5-phosphate → CO2 + UMP  (graphocephala)

577. UMP kinase
   ATP + UMP ⇌ ADP + UDP  (graphocephala)

578. carbamoyl-phosphate synthase (glutamine-hydrolysing)
   H2O + L-Glutamine + Bicarbonate + 2 ATP → 2 H+ + Phosphate + L-Glutamate + 2 ADP + Carbamoyl phosphate  (graphocephala)

579. 5-phosphoribosylamine:diphosphate phospho-alpha-D-ribosyltransferase (glutamate-amidating)
   H2O + L-Glutamine + 5-Phospho-alpha-D-ribose 1-diphosphate → L-Glutamate + Diphosphate + 5-Phospho-beta-D-ribosylamine  (graphocephala)

580. CTP synthase (glutamine)
   H2O + L-Glutamine + UTP + ATP → 2 H+ + Phosphate + L-Glutamate + CTP + ADP  (graphocephala)

581. Nucleoside-diphosphate kinase (ATP:CDP)
   ATP + CDP ⇌ CTP + ADP  (graphocephala)

582. Ornithine Decarboxylase
   H+ + Ornithine → CO2 + Putrescine  (graphocephala)

583. ISC Cysteine desulfuration
   L-Cysteine + IscS sulfur acceptor protein → L-Alanine + IscS with bound sulfur  (graphocephala)

584. ISC [2Fe-2S] Synthesis
   2 Fe2+ + FADH2 + 2 IscS with bound sulfur + IscU scaffold protein → 6 H+ + FAD + 2 IscS sulfur acceptor protein + IscU with bound [2Fe-2S] cluster  (graphocephala)

585. ISC [2Fe-2S] Synthesis II
   2 Fe2+ + FADH2 + 2 IscS with bound sulfur + IscU with bound [2Fe-2S] cluster → 6 H+ + FAD + 2 IscS sulfur acceptor protein + IscU with two bound [2Fe-2S] clusters  (graphocephala)

586. ISC [4Fe-4S] Reduction
   2 H+ + FADH2 + IscU with two bound [2Fe-2S] clusters → FAD + IscU with bound [4Fe-4S] cluster  (graphocephala)

587. ISC [4Fe-4S] Transfer
   4 H+ + IscU with bound [4Fe-4S] cluster → IscU scaffold protein + [4Fe-4S] iron-sulfur cluster  (graphocephala)

588. ISC [2Fe-2S] regeneration
   IscS with bound sulfur + IscU scaffold protein + [2Fe-1S] desulfurated iron-sulfur cluster → 4 H+ + IscS sulfur acceptor protein + IscU with bound [2Fe-2S] cluster  (graphocephala)

589. ISC [2Fe-2S] Transfer
   4 H+ + IscU with bound [2Fe-2S] cluster → IscU scaffold protein + [2Fe-2S] iron-sulfur cluster  (graphocephala)

590. Pyridoxamine:oxygen oxidoreductase (deaminating)
   O2 + H2O + Pyridoxamine ⇌ Ammonium + Hydrogen peroxide + Pyridoxal  (graphocephala)

591. Pyridoxine:oxygen oxidoreductase (deaminating)
   O2 + Pyridoxine ⇌ Hydrogen peroxide + Pyridoxal  (graphocephala)

592. pyridoxal kinase
   ATP + Pyridoxal → H+ + ADP + Pyridoxal 5-phosphate  (graphocephala)

593. ATP:pyridoxal 5'-phosphotransferase
   ATP + Pyridoxamine → H+ + ADP + Pyridoxamine 5-phosphate  (graphocephala)

594. pyridoxamine 5'-phosphate oxidase
   O2 + H2O + Pyridoxamine 5-phosphate → Ammonium + Pyridoxal 5-phosphate + Hydrogen peroxide  (graphocephala)

595. ATP:pyridoxine 5'-phosphotransferase
   ATP + Pyridoxine → H+ + ADP + Pyridoxine 5-phosphate  (graphocephala)

596. pyridoxine 5'-phosphate oxidase
   O2 + Pyridoxine 5-phosphate → Pyridoxal 5-phosphate + Hydrogen peroxide  (graphocephala)

597. GTP cyclohydrolase I
   H2O + GTP → H+ + Formate + 2-Amino-4-hydroxy-6-(erythro-1,2,3-trihydroxypropyl)dihydropteridine triphosphate  (graphocephala)

598. Alkaline phosphatase Dihydroneopterin
   3 H2O + 2-Amino-4-hydroxy-6-(erythro-1,2,3-trihydroxypropyl)dihydropteridine triphosphate ⇌ 2 H+ + 3 Phosphate + Dihydroneopterin  (graphocephala)

599. 6-pyruvoyltetrahydropterin synthase
   2-Amino-4-hydroxy-6-(erythro-1,2,3-trihydroxypropyl)dihydropteridine triphosphate → Inorganic triphosphate + 6-Pyruvoyltetrahydropterin  (graphocephala)

600. sepiapterin reductase
   2 H+ + 2 NADPH + 6-Pyruvoyltetrahydropterin → 2 NADP+ + Tetrahydrobiopterin  (graphocephala)

601. L-Phenylalanine,tetrahydrobiopterin:oxygen oxidoreductase (4-hydroxylating)
   O2 + L-Phenylalanine + Tetrahydrobiopterin → H2O + L-Tyrosine + 6,7-Dihydrobiopterin  (graphocephala)

602. 5,6,7,8-tetrahydrobiopterin:NAD+ oxidoreductase
   NAD+ + Tetrahydrobiopterin → H+ + 6,7-Dihydrobiopterin + NADH  (graphocephala)

603. 5,6,7,8-tetrahydrobiopterin:NADP+ oxidoreductase
   NADP+ + Tetrahydrobiopterin → H+ + 6,7-Dihydrobiopterin + NADPH  (graphocephala)

604. pantothenate kinase
   (R)-Pantothenate + ATP → H+ + ADP + D-4-Phosphopantothenate  (graphocephala)

605. riboflavin kinase
   Riboflavin + ATP → H+ + ADP + FMN  (graphocephala)

606. FMN adenylyltransferase
   H+ + ATP + FMN → FAD + Diphosphate  (graphocephala)

607. FMN reductase
   H+ + NADPH + FMN → NADP+ + Reduced FMN  (graphocephala)

608. nicotinamide ribonucleotide phosphohydrolase
   H2O + Nicotinamide D-ribonucleotide → Phosphate + N-Ribosylnicotinamide  (graphocephala)

609. nicotinamide-nucleotide adenylyltransferase
   H+ + ATP + Nicotinamide D-ribonucleotide ⇌ NAD+ + Diphosphate  (graphocephala)

610. NAD kinase
   NAD+ + ATP → H+ + ADP + NADP+  (graphocephala)

611. NADPH:NAD+ oxidoreductase
   NAD+ + NADPH ⇌ NADP+ + NADH  (graphocephala)

612. FAD reductase
   H+ + FAD + NADPH ⇌ FADH2 + NADP+  (graphocephala)

613. FAD reductase
   H+ + FAD + NADH → FADH2 + NAD+  (graphocephala)

614. Fe(III) reduction
   FADH2 + 2 Fe3+ → 2 H+ + 2 Fe2+ + FAD  (graphocephala)

615. flavin reductase (NAD)
   H+ + Riboflavin + NADH → NAD+ + Reduced riboflavin  (graphocephala)

616. flavin reductase
   H+ + Riboflavin + NADPH → NADP+ + Reduced riboflavin  (graphocephala)

617. Glucokinase/hexokinase
   ATP + D-Glucose → H+ + ADP + D-Glucose 6-phosphate  (graphocephala)

618. phosphoglucomutase
   D-Glucose 6-phosphate ⇌ D-Glucose 1-phosphate  (graphocephala)

619. glucose-6-phosphate isomerase
   D-Glucose 6-phosphate ⇌ D-Fructose 6-phosphate  (graphocephala)

620. phosphofructokinase
   D-Fructose 6-phosphate + ATP → H+ + ADP + D-Fructose 1,6-bisphosphate  (graphocephala)

621. fructose-bisphosphatase
   H2O + D-Fructose 1,6-bisphosphate → Phosphate + D-Fructose 6-phosphate  (graphocephala)

622. transaldolase
   Glyceraldehyde 3-phosphate + Sedoheptulose 7-phosphate ⇌ D-Fructose 6-phosphate + D-Erythrose 4-phosphate  (graphocephala)

623. transketolase
   D-Xylulose 5-phosphate + D-Erythrose 4-phosphate ⇌ D-Fructose 6-phosphate + Glyceraldehyde 3-phosphate  (graphocephala)

624. fructose-bisphosphate aldolase
   D-Fructose 1,6-bisphosphate ⇌ Dihydroxyacetone phosphate + Glyceraldehyde 3-phosphate  (graphocephala)

625. triose-phosphate isomerase
   Dihydroxyacetone phosphate ⇌ Glyceraldehyde 3-phosphate  (graphocephala)

626. glyceraldehyde-3-phosphate dehydrogenase
   Phosphate + NAD+ + Glyceraldehyde 3-phosphate ⇌ H+ + 3-Phospho-D-glyceroyl phosphate + NADH  (graphocephala)

627. phosphoglycerate kinase
   ADP + 3-Phospho-D-glyceroyl phosphate ⇌ ATP + 3-Phospho-D-glycerate  (graphocephala)

628. phosphoglycerate dehydrogenase
   NAD+ + 3-Phospho-D-glycerate → H+ + 3-Phosphohydroxypyruvate + NADH  (graphocephala)

629. phosphoglycerate mutase
   3-Phospho-D-glycerate ⇌ D-Glycerate 2-phosphate  (graphocephala)

630. transketolase
   D-Xylulose 5-phosphate + alpha-D-Ribose 5-phosphate ⇌ Glyceraldehyde 3-phosphate + Sedoheptulose 7-phosphate  (graphocephala)

631. glucose-6-phosphate-1-dehydrogenase
   NADP+ + D-Glucose 6-phosphate → H+ + NADPH + 6-phospho-D-glucono-1,5-lactone  (graphocephala)

632. 6-phosphogluconolactonase
   H2O + 6-phospho-D-glucono-1,5-lactone → H+ + 6-Phospho-D-gluconate  (graphocephala)

633. phosphogluconate dehydrogenase
   NADP+ + 6-Phospho-D-gluconate → CO2 + NADPH + D-Ribulose 5-phosphate  (graphocephala)

634. ribulose 5-phosphate 3-epimerase
   D-Ribulose 5-phosphate ⇌ D-Xylulose 5-phosphate  (graphocephala)

635. ribose-5-phosphate isomerase
   D-Ribulose 5-phosphate ⇌ alpha-D-Ribose 5-phosphate  (graphocephala)

636. ribose-phosphate diphosphokinase
   ATP + alpha-D-Ribose 5-phosphate → H+ + AMP + 5-Phospho-alpha-D-ribose 1-diphosphate  (graphocephala)

637. Nicotinate phosphoribosyltransferase
   H2O + ATP + Nicotinate + 5-Phospho-alpha-D-ribose 1-diphosphate ⇌ Phosphate + ADP + Diphosphate + Nicotinate D-ribonucleotide  (graphocephala)

638. nicotinate D-ribonucleotide phosphohydrolase
   H2O + Nicotinate D-ribonucleotide → Phosphate + Nicotinate D-ribonucleoside  (graphocephala)

639. ATP:nicotinamide-nucleotide adenylyltransferase
   H+ + Nicotinate D-ribonucleotide + ATP ⇌ Diphosphate + Deamino-NAD+  (graphocephala)

640. deamido-NAD+:ammonia ligase (AMP-forming)/NAD synthase (nh3)
   Ammonium + ATP + Deamino-NAD+ → NAD+ + AMP + Diphosphate  (graphocephala)

641. adenine phosphoribosyltransferase
   Adenine + 5-Phospho-alpha-D-ribose 1-diphosphate → AMP + Diphosphate  (graphocephala)

642. phosphopentomutase
   alpha-D-Ribose 1-phosphate ⇌ alpha-D-Ribose 5-phosphate  (graphocephala)

643. Acetyl-CoA synthetase
   CoA + Acetate + ATP → AMP + Diphosphate + Acetyl-CoA  (graphocephala)

644. succinate dehydrogenase (irreversible)
   Succinate + Ubiquinone-9 → Fumarate + Ubiquinol-9  (graphocephala)

645. NADH dehydrogenase (ubiquinone-9 ) Complex I
   H+ + NADH + Ubiquinone-9 → NAD+ + Ubiquinol-9  (graphocephala)

646. inorganic diphosphatase
   H2O + Diphosphate → H+ + 2 Phosphate  (graphocephala)

647. ATP:AMP phosphotransferase
   AMP + ATP → 2 ADP  (graphocephala)

648. ATP:dAMP phosphotransferase
   ATP + dAMP ⇌ ADP + dADP  (graphocephala)

649. Nucleoside-diphosphate kinase (ATP:dADP)
   ATP + dADP → dATP + ADP  (graphocephala)

650. Nucleoside-diphosphate kinase (ATP:GDP)
   ATP + GDP → GTP + ADP  (graphocephala)

651. Adenosine monophosphate deaminase
   H+ + H2O + AMP → Ammonium + IMP  (graphocephala)

652. Nucleoside diphosphatase GDP
   H2O + GDP → H+ + Phosphate + GMP  (graphocephala)

653. Cytidylate kinase (CMP)
   ATP + CMP → ADP + CDP  (graphocephala)

654. Ribonucleoside-diphosphate reductase (CDP)
   H2O + Oxidized thioredoxin + dCDP ⇌ Reduced thioredoxin + CDP  (graphocephala)

655. Ribonucleoside-diphosphate reductase (GDP)
   GDP + Reduced thioredoxin → H2O + dGDP + Oxidized thioredoxin  (graphocephala)

656. Ribonucleoside-diphosphate reductase (UDP)
   H2O + Oxidized thioredoxin + dUDP ⇌ Reduced thioredoxin + UDP  (graphocephala)

657. Ribonucleoside-diphosphate reductase (ADP)
   ADP + Reduced thioredoxin → H2O + dADP + Oxidized thioredoxin  (graphocephala)

658. Thioredoxin reductase (NADPH)
   H+ + NADPH + Oxidized thioredoxin → NADP+ + Reduced thioredoxin  (graphocephala)

659. Cytidylate kinase (dCMP)
   ATP + dCMP → ADP + dCDP  (graphocephala)

660. Nucleoside-diphosphate kinase (ATP:dCDP)
   ATP + dCDP → dCTP + ADP  (graphocephala)

661. Nucleoside-diphosphate kinase (ATP:UDP)
   ATP + UDP → UTP + ADP  (graphocephala)

662. CTP synthase NH3
   Ammonium + UTP + ATP → 2 H+ + Phosphate + CTP + ADP  (graphocephala)

663. dCMP aminohydrolase
   H+ + H2O + dCMP → Ammonium + dUMP  (graphocephala)

664. Uridylate kinase (dUMP)
   ATP + dUMP ⇌ ADP + dUDP  (graphocephala)

665. Nucleoside-diphosphate kinase (ATP:dUDP)
   ATP + dUDP ⇌ ADP + dUTP  (graphocephala)

666. dUTP nucleotidohydrolase
   H2O + dUTP ⇌ H+ + Diphosphate + dUMP  (graphocephala)

667. Nucleoside diphosphatase UDP
   H2O + UDP → H+ + Phosphate + UMP  (graphocephala)

668. Nucleoside triphosphate pyrophosphorylase (gtp)
   H2O + GTP → H+ + Diphosphate + GMP  (graphocephala)

669. catalase
   2 Hydrogen peroxide ⇌ O2 + 2 H2O  (graphocephala)

670. HCO3 equilibration reaction
   H2O + CO2 ⇌ H+ + Bicarbonate  (graphocephala)

671. Proline dehydrogenase
   L-Proline + FAD → H+ + FADH2 + 1-Pyrroline-5-carboxylate  (graphocephala)

672. 1-pyrroline-5-carboxylate dehydrogenase
   2 H2O + NAD+ + 1-Pyrroline-5-carboxylate → H+ + L-Glutamate + NADH  (graphocephala)

673. pyrroline-5-carboxylate reductase (nadh)
   2 H+ + 1-Pyrroline-5-carboxylate + NADH ⇌ L-Proline + NAD+  (graphocephala)